Cardiolipin Biosynthesis CL(18:4(6Z,9Z,12Z,15Z)/16:0/22:5(7Z,10Z,13Z,16Z,19Z)/20:2(11Z,14Z)) (SMP0659753)

Organism: Rattus norvegicus
Category: Metabolite Pathway / Metabolic

Summary:
Cardiolipin (CL) is an important component of the inner mitochondrial membrane where it constitutes about 20% of the total lipid composition. It is essential for the optimal function of numerous enzymes that are involved in mitochondrial energy metabolism (Wikipedia). Cardiolipin biosynthesis occurs mainly in the mitochondria, but there also exists an alternative synthesis route for CDP-diacylglycerol that takes place in the endoplasmic reticulum. This second route may supplement this pathway. All membrane-localized enzymes are coloured dark green in the image. First, dihydroxyacetone phosphate (or glycerone phosphate) from glycolysis is used by the cytosolic enzyme glycerol-3-phosphate dehydrogenase [NAD(+)] to synthesize sn-glycerol 3-phosphate. Second, the mitochondrial outer membrane enzyme glycerol-3-phosphate acyltransferase esterifies an acyl-group to the sn-1 position of sn-glycerol 3-phosphate to form 1-acyl-sn-glycerol 3-phosphate (lysophosphatidic acid or LPA). Third, the enzyme 1-acyl-sn-glycerol-3-phosphate acyltransferase converts LPA into phosphatidic acid (PA or 1,2-diacyl-sn-glycerol 3-phosphate) by esterifying an acyl-group to the sn-2 position of the glycerol backbone. PA is then transferred to the inner mitochondrial membrane to continue cardiolipin synthesis. Fourth, magnesium-dependent phosphatidate cytidylyltransferase catalyzes the conversion of PA into CDP-diacylglycerol. Fifth, CDP-diacylglycerol--glycerol-3-phosphate 3-phosphatidyltransferase synthesizes phosphatidylglycerophosphate (PGP). Sixth, phosphatidylglycerophosphatase and protein-tyrosine phosphatase dephosphorylates PGP to form phosphatidylglycerol (PG). Last, cardiolipin synthase catalyzes the synthesis of cardiolipin by transferring a phosphatidyl group from a second CDP-diacylglycerol to PG. It requires a divalent metal cation cofactor.

References:
PMID 15057822, PMID 22673903, PMID 15489334, PMID 15632090